Pentose phosphate pathway in an organism or community that the file does not name
Subsystem of SRR9206206.asm1 (Gibbons-Lab/2021_microbiome_course_data), a genome-scale metabolic model of an organism or community that the file does not name. It holds 15 reactions and 20 genes.
The model file names no subsystems; reactions are grouped by the subsystem or pathway that their identifiers have in BiGG, VMH, KEGG or MetaCyc, so a group may be only a fragment of its pathway.

- D-Glucose 6-phosphate + Nicotinamide adenine dinucleotide phosphate ⇌ 6-phospho-D-glucono-1,5-lactone + H+ + Nicotinamide adenine dinucleotide phosphate - reduced in the cytosol. Glucose 6-phosphate dehydrogenase (EC 1.1.1.363, 1.1.1.49), encoded by k141_336_94.
- 6-phospho-D-glucono-1,5-lactone + H2O → 6-Phospho-D-gluconate + H+ in the cytosol. 6-phosphogluconolactonase (EC 3.1.1.31), encoded by k141_1015_87 or k141_1203_252 or k141_336_93 or k141_336_94 or k141_814_6 or k141_814_91.
- 6-Phospho-D-gluconate → 2-Dehydro-3-deoxy-D-gluconate 6-phosphate + H2O in the cytosol. 6-phosphogluconate dehydratase (EC 4.2.1.12), encoded by k141_615_65.
- 2-Dehydro-3-deoxy-D-gluconate 6-phosphate → Glyceraldehyde 3-phosphate + Pyruvate in the cytosol. 2-dehydro-3-deoxy-phosphogluconate aldolase (EC 4.1.2.14, 4.1.2.55), encoded by k141_1825_111.
- Glyceraldehyde 3-phosphate + Sedoheptulose 7-phosphate ⇌ D-Erythrose 4-phosphate + D-Fructose 6-phosphate in the cytosol. Transaldolase (EC 2.2.1.2), encoded by k141_1522_31.
- Sedoheptulose 1,7-bisphosphate ⇌ Dihydroxyacetone phosphate + D-Erythrose 4-phosphate in the cytosol. Sedoheptulose 1,7-bisphosphate D-glyceraldehyde-3-phosphate-lyase (EC 4.1.2.13), encoded by k141_1807_40.
- D-Erythrose 4-phosphate + D-Xylulose 5-phosphate ⇌ D-Fructose 6-phosphate + Glyceraldehyde 3-phosphate in the cytosol. Transketolase (EC 2.2.1.1), encoded by k141_954_64.
- Alpha-D-Ribose 5-phosphate + D-Xylulose 5-phosphate ⇌ Glyceraldehyde 3-phosphate + Sedoheptulose 7-phosphate in the cytosol. Transketolase (EC 2.2.1.1), encoded by k141_954_64.
- ATP + Sedoheptulose 7-phosphate → ADP + H+ + Sedoheptulose 1,7-bisphosphate in the cytosol. Phosphofructokinase (s7p) (EC 2.7.1.11), encoded by k141_615_82 or k141_814_116 or k141_918_62.
- H2O + Sedoheptulose 1,7-bisphosphate → Phosphate + Sedoheptulose 7-phosphate in the cytosol. Sedoheptulose-bisphosphatase (EC 3.1.3.11, 3.1.3.37), encoded by k141_336_101.
- 6-Phospho-D-gluconate + Nicotinamide adenine dinucleotide phosphate → CO2 + Nicotinamide adenine dinucleotide phosphate - reduced + D-Ribulose 5-phosphate in the cytosol. Phosphogluconate dehydrogenase (EC 1.1.1.351, 1.1.1.44), encoded by k141_336_95.
- D-Ribulose 5-phosphate ⇌ D-Xylulose 5-phosphate in the cytosol. Ribulose 5-phosphate 3-epimerase (EC 5.1.3.1), encoded by k141_1203_75.
- Alpha-D-Ribose 5-phosphate ⇌ D-Ribulose 5-phosphate in the cytosol. Ribose-5-phosphate isomerase (EC 5.3.1.6), encoded by k141_1399_28 or k141_954_63.
- D-Glucose 6-phosphate ⇌ Beta D glucose 6 phosphate in the cytosol. Glucose 6 phosphate isomerase (EC 5.1.3.15, 5.3.1.9), encoded by k141_1693_14.
- Beta D glucose 6 phosphate + Nicotinamide adenine dinucleotide phosphate → 6-phospho-D-glucono-1,5-lactone + H+ + Nicotinamide adenine dinucleotide phosphate - reduced in the cytosol. Beta-D-Glucose-6-phosphate NADP+ 1-oxoreductase (EC 1.1.1.363, 1.1.1.49), encoded by k141_336_94.

Genes: k141_1825_111, k141_615_65, k141_1807_40, k141_336_94, k141_1693_14, k141_336_95, k141_615_82, k141_814_116, k141_918_62, k141_1015_87, k141_1203_252, k141_336_93, k141_814_6, k141_814_91, k141_1203_75, k141_1399_28, k141_954_63, k141_336_101, k141_1522_31, k141_954_64